One subsystem of AGORA2 Clostridium perfringens E str JGS1987, a genome-scale metabolic model of Clostridium perfringens E str JGS1987, version 2.01: 9 reactions and 9 genes.

reaction | equation | compartment | EC | gene rule | PMID
4-Hydroxybutanoate:NAD+ oxidoreductase | 4-Hydroxybutanoate + Nicotinamide adenine dinucleotide <-> proton + Nicotinamide adenine dinucleotide - reduced + Succinic semialdehyde | cytosol | 1.1.1.61 | AC3_RS00110 or WP_003461317.1 | -
Acetoacetate hydro-lyase | Acetoacetate <-> 3-Butynoate + Water | cytosol | - | WP_003463680.1 | -
acyl-CoA dehydrogenase (butanoyl-CoA) | crotonoyl-CoA(4-) + proton + Nicotinamide adenine dinucleotide - reduced -> Butanoyl-CoA + Nicotinamide adenine dinucleotide | cytosol | - | AC3_RS16800 or AC3_RS04105 | -
Conversion of crotonoyl-CoA to butyryl-CoA by Bcd-Etf complex | crotonoyl-CoA(4-) + Oxidized ferredoxin + 2 proton + 2 Nicotinamide adenine dinucleotide - reduced <-> Butanoyl-CoA + Reduced ferredoxin + 2 Nicotinamide adenine dinucleotide | cytosol | - | - | -
Phosphate butyryltransferase (EC 2.3.1.19) | Butanoyl-CoA + hydrogenphosphate <-> Butanoyl phosphate + Coenzyme A | cytosol | 2.3.1.19 | - | -
Butyrate kinase, reversible | ATP + Butyrate <-> ADP + Butanoyl phosphate | cytosol | 2.7.2.7 | AC3_RS04380 or buk [WP_003454444.1] | -
Ferredoxin:NAD oxidoreductase, generating a proton motive force | Reduced ferredoxin [cytosol] + Nicotinamide adenine dinucleotide [cytosol] <-> Oxidized ferredoxin [cytosol] + proton [extracellular space] + Nicotinamide adenine dinucleotide - reduced [cytosol] | several | 1.18.1.3 | - | -
acetoacetyl-CoA reductase reversible | Acetoacetyl-CoA + proton + Nicotinamide adenine dinucleotide phosphate - reduced -> (S)-3-hydroxybutanoyl-CoA(4-) + Nicotinamide adenine dinucleotide phosphate | cytosol | - | (I6G60_RS03715 [WP_003454476.1] or AC3_RS04090) or (I6G60_RS03715 [WP_003454476.1] or AC3_RS04090) | -
(S)-3-Hydroxybutanoyl-coa[c] 3-epimerase | (S)-3-hydroxybutanoyl-CoA(4-) <-> (R)-3-hydroxybutanoyl-CoA(4-) | cytosol | 5.1.2.3 | - | -

Subsystem: Butanoate metabolism